Lactobacillus sp. HMSC17G08 (Tjmoutinho/Lactobacillus): Vitamin B6 metabolism
Organism: Lactobacillus sp. HMSC17G08
6 reactions and 4 genes.
The model file names no subsystems; reactions are grouped by the subsystem or pathway that their identifiers have in BiGG, VMH, KEGG or MetaCyc, so a group may be only a fragment of its pathway.

1. D-erythrose 4-phosphate:NAD+ oxidoreductase (rxn01331_c), EC 1.2.1.72
   H2O + NAD + D-Erythrose4-phosphate => NADH + 2 H+ + 4-Phosphoerythronate  (cytosol)
   Genes: 1581051_._3_._peg_._2595

2. ATP:pyridoxal 5'-phosphotransferase (rxn00124_c), EC 2.7.1.35
   ATP + Pyridoxal <=> ADP + Pyridoxal phosphate + H+  (cytosol)
   Genes: 1581051_._3_._peg_._2276 or 1581051_._3_._peg_._2733

3. O-Phospho-4-hydroxy-L-threonine phospho-lyase (adding water) (rxn03446_c), EC 4.2.3.1
   H2O + 4-(Phosphonooxy)-threonine => Phosphate + 4-Hydroxy-L-threonine  (cytosol)
   Genes: 1581051_._3_._peg_._2732

4. ATP:pyridoxine 5'-phosphotransferase (rxn01396_c), EC 2.7.1.-, 2.7.1.35
   ATP + Pyridoxol <=> ADP + H+ + Pyridoxine phosphate  (cytosol)
   Genes: 1581051_._3_._peg_._2276 or 1581051_._3_._peg_._2733

5. ATP:pyridoxal 5'-phosphotransferase (rxn01807_c), EC 2.7.1.35
   ATP + PM <=> ADP + H+ + Pyridoxamine phosphate  (cytosol)
   Genes: 1581051_._3_._peg_._2276 or 1581051_._3_._peg_._2733

6. Pyridoxal 5-phosphate synthase (rxn05144_c)
   L-Glutamine + Glyceraldehyde3-phosphate + D-Ribulose5-phosphate => 3 H2O + Phosphate + Pyridoxal phosphate + L-Glutamate + H+  (cytosol)

Genes: 1581051_._3_._peg_._2595, 1581051_._3_._peg_._2276, 1581051_._3_._peg_._2733, 1581051_._3_._peg_._2732